A KEGG organism pathway
Organism: Rickettsia prowazekii Chernikova (Prokaryotes > Bacteria > Alphaproteobacteria > Rickettsia)
Genes are placed on KEGG's reference pathway by orthology. The organism may not use every step.

## Reaction sequence 1
(1) Acetyl-[acyl-carrier protein] + Malonyl-[acyl-carrier protein] => Acetoacetyl-[acp]. Acetyl-[acyl-carrier protein] + Malonyl-[acyl-carrier protein] <=> Acetoacetyl-[acp] + CO2 + Acyl-carrier protein (R04355, EC 2.3.1.179). Catalysed by 3-oxoacyl-[acyl-carrier-protein] synthase II: M9W_03705.
(2) Acetoacetyl-[acp] <=> (3R)-3-Hydroxybutanoyl-[acyl-carrier protein]. (3R)-3-Hydroxybutanoyl-[acyl-carrier protein] + NADP+ <=> Acetoacetyl-[acp] + NADPH + H+ (R04533, EC 1.1.1.100). Catalysed by 3-oxoacyl-[acyl-carrier protein] reductase: fabG (M9W_03695).
(3) (3R)-3-Hydroxybutanoyl-[acyl-carrier protein] <=> But-2-enoyl-[acyl-carrier protein]. (3R)-3-Hydroxybutanoyl-[acyl-carrier protein] <=> But-2-enoyl-[acyl-carrier protein] + H2O (R04428, EC 4.2.1.59). Catalysed by 3-hydroxyacyl-[acyl-carrier-protein] dehydratase: fabZ (M9W_00035).
(4) But-2-enoyl-[acyl-carrier protein] <=> Butyryl-[acp]. Butyryl-[acp] + NAD+ <=> But-2-enoyl-[acyl-carrier protein] + NADH + H+ (R04429, EC 1.3.1.9). Catalysed by enoyl-[acyl-carrier protein] reductase I: M9W_01775. Alternatively: Butyryl-[acp] + NADP+ <=> But-2-enoyl-[acyl-carrier protein] + NADPH + H+ (R04430, EC 1.3.1.10). Catalysed by enoyl-[acyl-carrier protein] reductase I: M9W_01775.
(5) Butyryl-[acp] + Malonyl-[acyl-carrier protein] => 3-Oxohexanoyl-[acp]. Butyryl-[acp] + Malonyl-[acyl-carrier protein] <=> 3-Oxohexanoyl-[acp] + CO2 + Acyl-carrier protein (R04952, EC 2.3.1.179). Catalysed by 3-oxoacyl-[acyl-carrier-protein] synthase II: M9W_03705.
(6) 3-Oxohexanoyl-[acp] <=> (3R)-3-Hydroxyhexanoyl-[acyl-carrier protein]. (3R)-3-Hydroxyhexanoyl-[acyl-carrier protein] + NADP+ <=> 3-Oxohexanoyl-[acp] + NADPH + H+ (R04953, EC 1.1.1.100). Catalysed by 3-oxoacyl-[acyl-carrier protein] reductase: fabG.
(7) (3R)-3-Hydroxyhexanoyl-[acyl-carrier protein] <=> trans-Hex-2-enoyl-[acp]. (3R)-3-Hydroxyhexanoyl-[acyl-carrier protein] <=> trans-Hex-2-enoyl-[acp] + H2O (R04954, EC 4.2.1.59). Catalysed by 3-hydroxyacyl-[acyl-carrier-protein] dehydratase: fabZ.
(8) trans-Hex-2-enoyl-[acp] <=> Hexanoyl-[acp]. Hexanoyl-[acp] + NAD+ <=> trans-Hex-2-enoyl-[acp] + NADH + H+ (R04955, EC 1.3.1.9). Catalysed by enoyl-[acyl-carrier protein] reductase I: M9W_01775. Alternatively: Hexanoyl-[acp] + NADP+ <=> trans-Hex-2-enoyl-[acp] + NADPH + H+ (R04956, EC 1.3.1.10). Catalysed by enoyl-[acyl-carrier protein] reductase I: M9W_01775.
(9) Hexanoyl-[acp] + Malonyl-[acyl-carrier protein] => 3-Oxooctanoyl-[acp]. Hexanoyl-[acp] + Malonyl-[acyl-carrier protein] <=> 3-Oxooctanoyl-[acp] + CO2 + Acyl-carrier protein (R04957, EC 2.3.1.179). Catalysed by 3-oxoacyl-[acyl-carrier-protein] synthase II: M9W_03705.
(10) 3-Oxooctanoyl-[acp] <=> (3R)-3-Hydroxyoctanoyl-[acyl-carrier protein]. (3R)-3-Hydroxyoctanoyl-[acyl-carrier protein] + NADP+ <=> 3-Oxooctanoyl-[acp] + NADPH + H+ (R04536, EC 1.1.1.100). Catalysed by 3-oxoacyl-[acyl-carrier protein] reductase: fabG.
(11) (3R)-3-Hydroxyoctanoyl-[acyl-carrier protein] <=> trans-Oct-2-enoyl-[acp]. (3R)-3-Hydroxyoctanoyl-[acyl-carrier protein] <=> trans-Oct-2-enoyl-[acp] + H2O (R04537, EC 4.2.1.59). Catalysed by 3-hydroxyacyl-[acyl-carrier-protein] dehydratase: fabZ.
(12) trans-Oct-2-enoyl-[acp] <=> Octanoyl-[acp]. Octanoyl-[acp] + NAD+ <=> trans-Oct-2-enoyl-[acp] + NADH + H+ (R04958, EC 1.3.1.9). Catalysed by enoyl-[acyl-carrier protein] reductase I: M9W_01775. Alternatively: Octanoyl-[acp] + NADP+ <=> trans-Oct-2-enoyl-[acp] + NADPH + H+ (R04959, EC 1.3.1.10). Catalysed by enoyl-[acyl-carrier protein] reductase I: M9W_01775.
(13) Octanoyl-[acp] + Malonyl-[acyl-carrier protein] => 3-Oxodecanoyl-[acp]. Octanoyl-[acp] + Malonyl-[acyl-carrier protein] <=> 3-Oxodecanoyl-[acp] + CO2 + Acyl-carrier protein (R04960, EC 2.3.1.179). Catalysed by 3-oxoacyl-[acyl-carrier-protein] synthase II: M9W_03705.
(14) 3-Oxodecanoyl-[acp] <=> (3R)-3-Hydroxydecanoyl-[acyl-carrier protein]. (3R)-3-Hydroxydecanoyl-[acyl-carrier protein] + NADP+ <=> 3-Oxodecanoyl-[acp] + NADPH (R04534, EC 1.1.1.100). Catalysed by 3-oxoacyl-[acyl-carrier protein] reductase: fabG.
(15) (3R)-3-Hydroxydecanoyl-[acyl-carrier protein] <=> trans-Dec-2-enoyl-[acp]. (3R)-3-Hydroxydecanoyl-[acyl-carrier protein] <=> trans-Dec-2-enoyl-[acp] + H2O (R04535, EC 4.2.1.59). Catalysed by 3-hydroxyacyl-[acyl-carrier-protein] dehydratase: fabZ.
(16) trans-Dec-2-enoyl-[acp] <=> Decanoyl-[acp]. Decanoyl-[acp] + NAD+ <=> trans-Dec-2-enoyl-[acp] + NADH + H+ (R04961, EC 1.3.1.9). Catalysed by enoyl-[acyl-carrier protein] reductase I: M9W_01775. Alternatively: Decanoyl-[acp] + NADP+ <=> trans-Dec-2-enoyl-[acp] + NADPH + H+ (R04962, EC 1.3.1.10). Catalysed by enoyl-[acyl-carrier protein] reductase I: M9W_01775.
(17) Decanoyl-[acp] + Malonyl-[acyl-carrier protein] => 3-Oxododecanoyl-[acp]. Decanoyl-[acp] + Malonyl-[acyl-carrier protein] <=> 3-Oxododecanoyl-[acp] + CO2 + Acyl-carrier protein (R04963, EC 2.3.1.179). Catalysed by 3-oxoacyl-[acyl-carrier-protein] synthase II: M9W_03705.
(18) 3-Oxododecanoyl-[acp] <=> (3R)-3-Hydroxydodecanoyl-[acyl-carrier protein]. (3R)-3-Hydroxydodecanoyl-[acyl-carrier protein] + NADP+ <=> 3-Oxododecanoyl-[acp] + NADPH + H+ (R04964, EC 1.1.1.100). Catalysed by 3-oxoacyl-[acyl-carrier protein] reductase: fabG.
(19) (3R)-3-Hydroxydodecanoyl-[acyl-carrier protein] <=> trans-Dodec-2-enoyl-[acp]. (3R)-3-Hydroxydodecanoyl-[acyl-carrier protein] <=> trans-Dodec-2-enoyl-[acp] + H2O (R04965, EC 4.2.1.59). Catalysed by 3-hydroxyacyl-[acyl-carrier-protein] dehydratase: fabZ.
(20) trans-Dodec-2-enoyl-[acp] <=> Dodecanoyl-[acyl-carrier protein]. Dodecanoyl-[acyl-carrier protein] + NAD+ <=> trans-Dodec-2-enoyl-[acp] + NADH + H+ (R04724, EC 1.3.1.9). Catalysed by enoyl-[acyl-carrier protein] reductase I: M9W_01775. Alternatively: Dodecanoyl-[acyl-carrier protein] + NADP+ <=> trans-Dodec-2-enoyl-[acp] + NADPH + H+ (R04725, EC 1.3.1.10). Catalysed by enoyl-[acyl-carrier protein] reductase I: M9W_01775.
(21) Dodecanoyl-[acyl-carrier protein] + Malonyl-[acyl-carrier protein] => 3-Oxotetradecanoyl-[acp]. Dodecanoyl-[acyl-carrier protein] + Malonyl-[acyl-carrier protein] <=> 3-Oxotetradecanoyl-[acp] + CO2 + Acyl-carrier protein (R04726, EC 2.3.1.179). Catalysed by 3-oxoacyl-[acyl-carrier-protein] synthase II: M9W_03705.
(22) 3-Oxotetradecanoyl-[acp] <=> (3R)-3-Hydroxytetradecanoyl-[acyl-carrier protein]. (3R)-3-Hydroxytetradecanoyl-[acyl-carrier protein] + NADP+ <=> 3-Oxotetradecanoyl-[acp] + NADPH + H+ (R04566, EC 1.1.1.100). Catalysed by 3-oxoacyl-[acyl-carrier protein] reductase: fabG.
(23) (3R)-3-Hydroxytetradecanoyl-[acyl-carrier protein] <=> trans-Tetradec-2-enoyl-[acp]. (3R)-3-Hydroxytetradecanoyl-[acyl-carrier protein] <=> trans-Tetradec-2-enoyl-[acp] + H2O (R04568, EC 4.2.1.59). Catalysed by 3-hydroxyacyl-[acyl-carrier-protein] dehydratase: fabZ.
(24) trans-Tetradec-2-enoyl-[acp] <=> Tetradecanoyl-[acp]. Tetradecanoyl-[acp] + NAD+ <=> trans-Tetradec-2-enoyl-[acp] + NADH + H+ (R04966, EC 1.3.1.9). Catalysed by enoyl-[acyl-carrier protein] reductase I: M9W_01775. Alternatively: Tetradecanoyl-[acp] + NADP+ <=> trans-Tetradec-2-enoyl-[acp] + NADPH + H+ (R04967, EC 1.3.1.10). Catalysed by enoyl-[acyl-carrier protein] reductase I: M9W_01775.
(25) Tetradecanoyl-[acp] + Malonyl-[acyl-carrier protein] => 3-Oxohexadecanoyl-[acp]. Tetradecanoyl-[acp] + Malonyl-[acyl-carrier protein] <=> 3-Oxohexadecanoyl-[acp] + CO2 + Acyl-carrier protein (R04968, EC 2.3.1.179). Catalysed by 3-oxoacyl-[acyl-carrier-protein] synthase II: M9W_03705.
(26) 3-Oxohexadecanoyl-[acp] <=> (3R)-3-Hydroxypalmitoyl-[acyl-carrier protein]. (3R)-3-Hydroxypalmitoyl-[acyl-carrier protein] + NADP+ <=> 3-Oxohexadecanoyl-[acp] + NADPH + H+ (R04543, EC 1.1.1.100). Catalysed by 3-oxoacyl-[acyl-carrier protein] reductase: fabG.
(27) (3R)-3-Hydroxypalmitoyl-[acyl-carrier protein] <=> trans-Hexadec-2-enoyl-[acp]. (3R)-3-Hydroxypalmitoyl-[acyl-carrier protein] <=> trans-Hexadec-2-enoyl-[acp] + H2O (R04544, EC 4.2.1.59). Catalysed by 3-hydroxyacyl-[acyl-carrier-protein] dehydratase: fabZ.
(28) trans-Hexadec-2-enoyl-[acp] <=> Hexadecanoyl-[acp]. Hexadecanoyl-[acp] + NAD+ <=> trans-Hexadec-2-enoyl-[acp] + NADH + H+ (R04969, EC 1.3.1.9). Catalysed by enoyl-[acyl-carrier protein] reductase I: M9W_01775. Alternatively: Hexadecanoyl-[acp] + NADP+ <=> trans-Hexadec-2-enoyl-[acp] + NADPH + H+ (R04970, EC 1.3.1.10). Catalysed by enoyl-[acyl-carrier protein] reductase I: M9W_01775.

## Reaction sequence 2 (genes listed for only part of it)
(1) Acetyl-CoA <=> Malonyl-CoA. Reaction R00742. No gene is listed for this step.
(2) Malonyl-CoA => Malonyl-[acyl-carrier protein]. Malonyl-CoA + Acyl-carrier protein <=> CoA + Malonyl-[acyl-carrier protein] (R01626, EC 2.3.1.39). Catalysed by [acyl-carrier-protein] S-malonyltransferase: M9W_03560.
(3) From the substrate of step 1: Acetyl-CoA => Acetyl-[acyl-carrier protein]. Reaction R01624. No gene is listed for this step.
(4) Acetyl-[acyl-carrier protein] + Malonyl-[acyl-carrier protein] => Acetoacetyl-[acp]. Reaction R04355 (M9W_03705), as in step 1 of reaction sequence 1.
  Alternative to steps 3-4: Acetyl-CoA + Malonyl-[acyl-carrier protein] => Acetoacetyl-[acp]. Acetyl-CoA + Malonyl-[acyl-carrier protein] <=> Acetoacetyl-[acp] + CoA + CO2 (R10707, EC 2.3.1.180). Catalysed by 3-oxoacyl-[acyl-carrier-protein] synthase III: M9W_03740.

## Further reactions
  Acyl-[acyl-carrier protein] + Malonyl-[acyl-carrier protein] => 3-Oxoacyl-[acyl-carrier protein]. Acyl-[acyl-carrier protein] + Malonyl-[acyl-carrier protein] <=> 3-Oxoacyl-[acyl-carrier protein] + CO2 + Acyl-carrier protein (R02768, EC 2.3.1.179). Catalysed by 3-oxoacyl-[acyl-carrier-protein] synthase II: M9W_03705.
  3-Oxoacyl-[acyl-carrier protein] <=> (3R)-3-Hydroxyacyl-[acyl-carrier protein]. (3R)-3-Hydroxyacyl-[acyl-carrier protein] + NADP+ <=> 3-Oxoacyl-[acyl-carrier protein] + NADPH + H+ (R02767, EC 1.1.1.100). Catalysed by 3-oxoacyl-[acyl-carrier protein] reductase: fabG.
  (3R)-3-Hydroxyacyl-[acyl-carrier protein] <=> trans-2,3-Dehydroacyl-[acyl-carrier protein]. (3R)-3-Hydroxyacyl-[acyl-carrier protein] <=> trans-2,3-Dehydroacyl-[acyl-carrier protein] + H2O (R10208, EC 4.2.1.59). Catalysed by 3-hydroxyacyl-[acyl-carrier-protein] dehydratase: fabZ.
  trans-2,3-Dehydroacyl-[acyl-carrier protein] <=> Acyl-[acyl-carrier protein]. Acyl-[acyl-carrier protein] + NAD+ <=> trans-2,3-Dehydroacyl-[acyl-carrier protein] + NADH + H+ (R01403, EC 1.3.1.9). Catalysed by enoyl-[acyl-carrier protein] reductase I: M9W_01775.
  trans-2,3-Dehydroacyl-[acyl-carrier protein] <=> Acyl-[acyl-carrier protein]. Acyl-[acyl-carrier protein] + NADP+ <=> trans-2,3-Dehydroacyl-[acyl-carrier protein] + NADPH + H+ (R01404, EC 1.3.1.10). Catalysed by enoyl-[acyl-carrier protein] reductase I: M9W_01775.
  Hexadecanoyl-[acp] + Malonyl-[acyl-carrier protein] => 3-Oxostearoyl-[acp]. Hexadecanoyl-[acp] + Malonyl-[acyl-carrier protein] <=> 3-Oxostearoyl-[acp] + Acyl-carrier protein + CO2 (R07762, EC 2.3.1.179). Catalysed by 3-oxoacyl-[acyl-carrier-protein] synthase II: M9W_03705.
  3-Oxostearoyl-[acp] <=> (3R)-3-Hydroxyoctadecanoyl-[acyl-carrier protein]. 3-Oxostearoyl-[acp] + NADPH + H+ <=> (3R)-3-Hydroxyoctadecanoyl-[acyl-carrier protein] + NADP+ (R07763, EC 1.1.1.100). Catalysed by 3-oxoacyl-[acyl-carrier protein] reductase: fabG.
  (3R)-3-Hydroxyoctadecanoyl-[acyl-carrier protein] <=> (2E)-Octadecenoyl-[acp]. (3R)-3-Hydroxyoctadecanoyl-[acyl-carrier protein] <=> (2E)-Octadecenoyl-[acp] + H2O (R07764, EC 2.3.1.-, 4.2.1.-). Catalysed by 3-hydroxyacyl-[acyl-carrier-protein] dehydratase: fabZ.
  (2E)-Octadecenoyl-[acp] <=> Octadecanoyl-[acyl-carrier protein]. (2E)-Octadecenoyl-[acp] + NADH + H+ <=> Octadecanoyl-[acyl-carrier protein] + NAD+ (R07765, EC 1.3.1.9). Catalysed by enoyl-[acyl-carrier protein] reductase I: M9W_01775.

## Other genes on the map
  acpP (M9W_03700): acyl carrier protein [K02078]

This pathway is Fatty acid biosynthesis - Rickettsia prowazekii Chernikova.
KEGG pathway rpw00061
Class: Metabolism > Lipid metabolism

## Modules complete in this genome
  Fatty acid biosynthesis, elongation (M00083)
